AGORA2 Lactobacillus johnsonii ATCC 33200: O-glycan degradation
Organism: Lactobacillus johnsonii ATCC 33200
5 reactions and 2 genes.
Reactions are grouped by the subsystem they have in other AGORA2 strains.

1. GD1b synthase
   CMP-N-acetyl-beta-neuraminate(2-) + ganglioside GM1 <-> CMP + GD1b + proton  (cytoplasm)
   Genes: FC22_RS02390

2. GD2 synthase
   N-Acetyl-D-galactosaminyl-1,4-beta-N-acetylneuraminyl-2,3-alpha-D- galactosyl-1,4-beta-D-glucosylceramide + CMP-N-acetyl-beta-neuraminate(2-) <-> CMP + GD2 + proton  (cytoplasm)
   Genes: FC22_RS02390

3. GQ1 synthase
   CMP-N-acetyl-beta-neuraminate(2-) + GT1a <-> CMP + GQ1 + proton  (cytoplasm)
   Genes: FC22_RS02390

4. GT1b synthase
   CMP-N-acetyl-beta-neuraminate(2-) + N-acetylneuraminosyl-D-galactosyl-N-acetyl-D-galactosaminyl-(N-acetylneuraminosyl)-D-galactosyl-D-glucosylceramide dianion <-> CMP + GT1b + proton  (cytoplasm)
   Genes: FC22_RS02390

5. Sialidase, Cytosol (Neu2)
   GT1b + Water -> N-acetylneuraminate + GD1b  (cytoplasm)
   Genes: FC22_RS03050